A KEGG organism pathway
Organism: Synechococcus elongatus UTEX 2973 (Prokaryotes > Bacteria > Cyanobacteriota > Synechococcus)
The steps and any description are KEGG's general ones. This genome's genes are matched to them by orthology.

Interactions and regulation (reference wiring, genes placed by orthology)
* Key: -> activation, -| inhibition, => induced expression, =| repressed expression, --- binding, -+- dissociation, ..> indirect effect, -/- lost interaction, ... state change.
* M744_09075 [penP] -| beta-Lactam antibiotics
* beta-Lactam antibiotics -| M744_03350 [mrcA]; M744_00035 [mrdA]; M744_00550 [ftsI]

Genes
* M744_09075: beta-lactamase [K17836; EC 3.5.2.6]
* M744_03350: penicillin-binding protein [K05366; EC 2.4.99.28, 3.4.16.4]
* M744_00035: penicillin-binding protein [K05515; EC 3.4.16.4]
* M744_00550: cell division protein FtsI [K03587; EC 3.4.16.4]

The pathway described above: beta-Lactam resistance - Synechococcus elongatus UTEX 2973
KEGG pathway syu01501
Class: Human Diseases > Drug resistance: antimicrobial
